Carotenoid biosynthesis in Staphylococcus aureus (strain TW20 / 0582)
Subsystem of Path2Models BMID000000142625, a genome-scale metabolic model of Staphylococcus aureus (strain TW20 / 0582). It holds 7 reactions and 4 genes.
The model assigns no subsystems; reactions are grouped by the KEGG pathway of their KEGG reaction, so a group may be only a fragment of its pathway. Arrows are two-way because the pipeline did not curate directions.

1. 4,4'-diaponeurosporene,AH2:oxygen 4-oxidoreductase, EC 1.14.99.44
   4 H2O + 4,4'-diaponeurosporenoate + 3 an oxidized electron acceptor <-> all-trans-4,4'-diaponeurosporene + 3 AH2 + 3 dioxygen  (intracellular)
   Genes: SATW20_26860
   KEGG R07654

2. 4,4'-diapophytoene:FAD oxidoreductase, EC 1.3.8.2
   15-cis-4,4'-diapophytoene + 3 FAD <-> all-trans-4,4'-diaponeurosporene + 3 FADH2  (intracellular)
   Genes: SATW20_26830
   KEGG R07653

3. 4,4'-diapophytoene:FAD oxidoreductase, EC 1.3.8.-, 1.3.8.2
   H(+) + all-trans-4,4'-diapolycopene + FADH2 <-> H(+) + all-trans-4,4'-diaponeurosporene + FAD  (intracellular)
   Genes: SATW20_26830
   KEGG R09746

4. 4,4'-diapolycopene,AH2:oxygen oxidoreductase (4,4'-hydroxylating), EC 1.14.99.44
   6 H2O + 4,4'-diapolycopenedial + 4 an oxidized electron acceptor <-> all-trans-4,4'-diapolycopene + 4 AH2 + 4 dioxygen  (intracellular)
   Genes: SATW20_26860
   KEGG R09671

5. 4,4'-diaponeurosporenoate glucosyltransferase, EC 2.4.1.-
   4,4'-diaponeurosporenoate <-> glucosyl-4,4'-diaponeurosporenoate  (intracellular)
   Genes: SATW20_26850
   KEGG R07655

6. farnesyl-diphosphate:farnesyl-diphosphate farnesyltransferase, EC 2.5.1.-, 2.5.1.103, 2.5.1.21, 2.5.1.96
   2 Farnesyl diphosphate <-> diphosphate(3-) + presqualene diphosphate  (intracellular)
   Genes: SATW20_26840
   KEGG R00702

7. presqualene-diphosphate diphosphate-lyase (15-cis-4,4'-diapophytoene-forming), EC 2.5.1.96
   diphosphate(3-) + 15-cis-4,4'-diapophytoene <-> presqualene diphosphate  (intracellular)
   Genes: SATW20_26840
   KEGG R09793

Genes: SATW20_26860, SATW20_26850, SATW20_26830, SATW20_26840